Cardiolipin Biosynthesis CL(10:0/i-16:0/i-16:0/a-25:0) (SMP0181807)

Organism: Homo sapiens
Category: Metabolic

Summary:
Cardiolipin (CL) is an important component of the inner mitochondrial membrane where it constitutes about 20% of the total lipid composition. It is essential for the optimal function of numerous enzymes that are involved in mitochondrial energy metabolism (Wikipedia). Cardiolipin biosynthesis occurs mainly in the mitochondria, but there also exists an alternative synthesis route for CDP-diacylglycerol that takes place in the endoplasmic reticulum. This second route may supplement this pathway. All membrane-localized enzymes are coloured dark green in the image. First, dihydroxyacetone phosphate (or glycerone phosphate) from glycolysis is used by the cytosolic enzyme glycerol-3-phosphate dehydrogenase [NAD(+)] to synthesize sn-glycerol 3-phosphate. Second, the mitochondrial outer membrane enzyme glycerol-3-phosphate acyltransferase esterifies an acyl-group to the sn-1 position of sn-glycerol 3-phosphate to form 1-acyl-sn-glycerol 3-phosphate (lysophosphatidic acid or LPA). Third, the enzyme 1-acyl-sn-glycerol-3-phosphate acyltransferase converts LPA into phosphatidic acid (PA or 1,2-diacyl-sn-glycerol 3-phosphate) by esterifying an acyl-group to the sn-2 position of the glycerol backbone. PA is then transferred to the inner mitochondrial membrane to continue cardiolipin synthesis. Fourth, magnesium-dependent phosphatidate cytidylyltransferase catalyzes the conversion of PA into CDP-diacylglycerol. Fifth, CDP-diacylglycerol--glycerol-3-phosphate 3-phosphatidyltransferase synthesizes phosphatidylglycerophosphate (PGP). Sixth, phosphatidylglycerophosphatase and protein-tyrosine phosphatase dephosphorylates PGP to form phosphatidylglycerol (PG). Last, cardiolipin synthase catalyzes the synthesis of cardiolipin by transferring a phosphatidyl group from a second CDP-diacylglycerol to PG. It requires a divalent metal cation cofactor.

Proteins:
Glycerol-3-phosphate dehydrogenase [NAD(+)], cytoplasmic (GPD1, P21695); 1-Acyl-sn-glycerol-3-phosphate acyltransferase epsilon (AGPAT5, Q9NUQ2); Phosphatidate cytidylyltransferase 2 (CDS2, O95674); CDP-diacylglycerol--glycerol-3-phosphate 3-phosphatidyltransferase, mitochondrial (PGS1, Q32NB8); Phosphatidylglycerophosphatase and protein-tyrosine phosphatase 1 (PTPMT1, Q8WUK0); Cardiolipin synthase (CRLS1, Q9UJA2); Glycerol-3-phosphate acyltransferase

Genes in the diagram:
GPAM

Metabolites:
CDP-DG(i-16:0/a-25:0); Coenzyme A; Cytidine monophosphate; Cytidine triphosphate; Decanoyl-CoA; Dihydroxyacetone phosphate; Glycerol 3-phosphate; Hydrogen Ion; Isohexadecanoyl-CoA; LysoPA(10:0/0:0); NAD; NADH; PA(10:0/i-16:0); PG(16:0/16:0); Phosphate; Pyrophosphate; Water

Reactions among these elements:
1. Dihydroxyacetone phosphate + NADH => Glycerol 3-phosphate + NAD; catalyst: Glycerol-3-phosphate dehydrogenase [NAD(+)], cytoplasmic (GPD1)
2. Decanoyl-CoA + Glycerol 3-phosphate => Coenzyme A + LysoPA(10:0/0:0); catalyst: Glycerol-3-phosphate acyltransferase (GPAM), glycerol-3-phosphate acyltransferase
3. LysoPA(10:0/0:0) + Isohexadecanoyl-CoA => Coenzyme A + PA(10:0/i-16:0); catalyst: 1-Acyl-sn-glycerol-3-phosphate acyltransferase epsilon

References:
PMID 16678169, PMID 21173190, PMID 22409430, PMID 18238778, PMID 16460752, PMID 24549054, PMID 7772607, PMID 14702039, PMID 17974005